Leaf299 (apachecolab/GEM-Generation-Pipeline): Glutathione metabolism
Organism: an organism or community that the file does not name
3 reactions and 8 genes.

1. Glutathione peridoxase, EC 1.11.1.9
   2 Reduced glutathione + Hydrogen peroxide → Oxidized glutathione + 2 H_2O  (cytosol)
   Genes: WP_055789191.1
   Rhea 16833, 16834; KEGG R00274; MetaNetX MNXR100446

2. Alanyl aminopeptidase (cys-gly), EC 3.4.11.1, 3.4.11.2, 3.4.11.23, 3.4.13.-, 3.4.13.18
   Cys Gly + H_2O → L-Cysteine + Glycine  (cytosol)
   Genes: WP_055792431.1 or WP_055793142.1 or (WP_055788450.1 and WP_055789626.1 and WP_055792588.1 and WP_082480981.1)
   Rhea 28783, 28784; KEGG R00899; MetaNetX MNXR95828

3. Glutathione export via ABC system (cytoplasm to periplasm)
   ATP [cytosol] + Reduced glutathione [cytosol] + H_2O [cytosol] → ADP [cytosol] + Reduced glutathione [periplasm] + H+ [cytosol] + Phosphate [cytosol]
   Genes: WP_055793225.1
   Rhea 29787, 29788; MetaNetX MNXR100447

Genes: WP_055792431.1, WP_055793142.1, WP_055788450.1, WP_055789626.1, WP_055792588.1, WP_082480981.1, WP_055789191.1, WP_055793225.1